AGORA2 Bifidobacterium animalis lactis BB 12: Nucleotide salvage pathway
Organism: Bifidobacterium animalis lactis BB 12
4 reactions and 3 genes.

reaction | equation | compartment | EC | gene rule | PMID
ADPT: Adenine Phosphoribosyltransferase | Adenine + 5-Phospho-alpha-D-ribose 1-diphosphate -> AMP + Diphosphate | cytosol | 2.4.2.7, 2.4.2.8 | 552531.5.peg.1320 | -
GUAPRT: Guanine Phosphoribosyltransferase | Guanine + 5-Phospho-alpha-D-ribose 1-diphosphate -> GMP + Diphosphate | cytosol | 2.4.2.22, 2.4.2.7, 2.4.2.8 | 552531.5.peg.1001 | -
HXPRT: Hypoxanthine Phosphoribosyltransferase (Hypoxanthine) | Hypoxanthine + 5-Phospho-alpha-D-ribose 1-diphosphate -> IMP + Diphosphate | cytosol | 2.4.2.8 | 552531.5.peg.1001 | -
UPPRT: uracil phosphoribosyltransferase | 5-Phospho-alpha-D-ribose 1-diphosphate + uracil -> Diphosphate + UMP | cytosol | 2.4.2.9 | 552531.5.peg.696 | -